# Cardiolipin Biosynthesis CL(i-14:0/16:0/16:0/i-19:0) (SMP0315596)

Organism: Mus musculus
Category: Metabolite Pathway / Metabolic

## Description
Cardiolipin (CL) is an important component of the inner mitochondrial membrane where it constitutes about 20% of the total lipid composition. It is essential for the optimal function of numerous enzymes that are involved in mitochondrial energy metabolism (Wikipedia). Cardiolipin biosynthesis occurs mainly in the mitochondria, but there also exists an alternative synthesis route for CDP-diacylglycerol that takes place in the endoplasmic reticulum. This second route may supplement this pathway. All membrane-localized enzymes are coloured dark green in the image. First, dihydroxyacetone phosphate (or glycerone phosphate) from glycolysis is used by the cytosolic enzyme glycerol-3-phosphate dehydrogenase [NAD(+)] to synthesize sn-glycerol 3-phosphate. Second, the mitochondrial outer membrane enzyme glycerol-3-phosphate acyltransferase esterifies an acyl-group to the sn-1 position of sn-glycerol 3-phosphate to form 1-acyl-sn-glycerol 3-phosphate (lysophosphatidic acid or LPA). Third, the enzyme 1-acyl-sn-glycerol-3-phosphate acyltransferase converts LPA into phosphatidic acid (PA or 1,2-diacyl-sn-glycerol 3-phosphate) by esterifying an acyl-group to the sn-2 position of the glycerol backbone. PA is then transferred to the inner mitochondrial membrane to continue cardiolipin synthesis. Fourth, magnesium-dependent phosphatidate cytidylyltransferase catalyzes the conversion of PA into CDP-diacylglycerol. Fifth, CDP-diacylglycerol--glycerol-3-phosphate 3-phosphatidyltransferase synthesizes phosphatidylglycerophosphate (PGP). Sixth, phosphatidylglycerophosphatase and protein-tyrosine phosphatase dephosphorylates PGP to form phosphatidylglycerol (PG). Last, cardiolipin synthase catalyzes the synthesis of cardiolipin by transferring a phosphatidyl group from a second CDP-diacylglycerol to PG. It requires a divalent metal cation cofactor.

## References
PMID 3027100, PMID 3755721, PMID 3015943, PMID 1721057, PMID 16682971, PMID 16141072